workspaceWorkingMsiModel25Aug (franciscozorrilla/Chalmers-iGEM2018): Purine metabolism
Organism: an organism or community that the file does not name
90 reactions and 141 genes.

1. HMR_3998, EC 3.6.1.5, 3.6.1.6
   ADP + H2O => AMP + Pi  (system)
   Genes: ENTPD1 or ENTPD3 or ENTPD8 or ENTPD2 or ENTPD1 or ENTPD3 or CANT1 or ENTPD5 or ENTPD8 or ENTPD4 or ENTPD6

2. HMR_4000, EC 4.6.1.1, 4.6.1.2
   ATP => cAMP + PPi  (system)
   Genes: GUCY1B3 or GUCY2C or ADCY2 or GUCY2F or ADCY7 or ENSG00000123201 or ADCY4 or GUCY2D or ADCY3 or ADCY10 or GUCY1A2 or ADCY8 or NPR2 or ADCY9 or GUCY1A3 or ADCY1 or NPR1 or ADCY5 or ADCY6

3. HMR_4014, EC 3.1.4.17
   cAMP + H2O => AMP  (system)
   Genes: PDE4A or PDE8A or PDE6C or PDE4C or PDE10A or PDE8B or PDE4D or PDE1A or PDE1B or PDE11A or PDE6A or PDE6B or IL18BP or PDE5A or PDE6H or PDE3B or PDE1C or PDE6D or PDE9A or PDE7B or PDE3A or PDE4B or PDE6G or PDE2A or PDE7A

4. HMR_4002, EC 2.7.4.3
   2 ADP <=> AMP + ATP  (system)
   Genes: AK2 or AK6 or AK1 or AK7 or AK3 or AK5 or AK9 or AK4 or AK8

5. HMR_4010, EC 3.1.3.5
   AMP + H2O => adenosine + Pi  (system)
   Genes: ACPP or NT5C2 or NT5C1A or NT5C3A or NT5C or NT5E or NT5C3B or RBAK or NT5C1B or NT5M or NT5E

6. HMR_4012, EC 2.7.1.20, 2.7.1.74
   adenosine + ATP => ADP + AMP  (system)
   Genes: ADK or DCK

7. HMR_4481, EC 3.5.4.4
   adenosine + H2O => inosine + NH3  (system)
   Genes: ADA2 or ADA

8. HMR_4574, EC 2.4.2.1
   inosine + Pi <=> hypoxanthine + ribose-1-phosphate  (system)
   Genes: PNP

9. HMR_4418, EC 2.4.2.8
   IMP + PPi <=> hypoxanthine + PRPP  (system)
   Genes: HPRT1

10. HMR_4519, EC 1.17.1.4
   H2O + hypoxanthine + NAD+ => H+ + NADH + xanthine  (system)
   Genes: XDH

11. HMR_4646, EC 1.17.1.4
   H2O + NAD+ + xanthine => H+ + NADH + urate  (system)
   Genes: XDH

12. HMR_6602, EC 1.11.1.7
   H2O2 + urate <=> alloxan + urea  (system)
   Genes: PRDX6 or EPX or PXDN or PXDNL or LPO

13. HMR_6605
   H2O + urate radical <=> hydroxide + urate  (system)

14. HMR_6606
   ascorbate + urate radical <=> monodehydroascorbate + urate  (system)

15. HMR 6607 (HMR_6607)
   H2O + urate radical <=> hydroxyl radical + urate  (system)

16. Urate:Oxygen Oxidoreductase (HMR_6611), EC 1.7.3.3
   H2O + O2 + urate <=> 5-hydroxyisourate + H2O2  (system)

17. HMR_6610
   5-hydroxyisourate + H2O => allantoin + CO2  (system)

18. HMR_6609, EC 3.5.2.5
   allantoin + H2O <=> allantoate  (system)

19. HMR_6601, EC 3.5.3.4
   allantoate + H2O => urea + ureidoglycolate  (system)
   Genes: ALLC

20. HMR_4649, EC 1.17.3.2
   H2O + O2 + xanthine => H2O2 + urate  (system)
   Genes: XDH

21. HMR_4663, EC 2.4.2.1
   Pi + xanthosine <=> ribose-1-phosphate + xanthine  (system)
   Genes: PNP

22. HMR_4651, EC 2.4.2.15, 2.4.2.1
   guanosine + Pi <=> guanine + ribose-1-phosphate  (system)
   Genes: PNP

23. HMR_4452, EC 2.4.2.8
   GMP + PPi <=> guanine + PRPP  (system)
   Genes: HPRT1

24. HMR_4518, EC 3.5.4.3
   guanine + H2O => NH3 + xanthine  (system)
   Genes: GDA

25. HMR_4664, EC 2.4.2.22
   PRPP + xanthine => PPi + xanthosine-5-phosphate  (system)

26. HMR_4046, EC 6.3.5.2
   ATP + glutamine + H2O + xanthosine-5-phosphate => AMP + glutamate + GMP + PPi  (system)
   Genes: GMPS

27. HMR_4020, EC 2.7.4.8
   ADP + GDP <=> ATP + GMP  (system)
   Genes: GUK1

28. HMR_4419, EC 1.7.1.7
   GMP + H+ + NADPH => IMP + NADP+ + NH3  (system)
   Genes: GMPR2 or GMPR

29. HMR_4038, EC 3.5.4.10
   FAICAR <=> H2O + IMP  (system)
   Genes: ATIC

30. HMR_4040, EC 1.1.1.205
   H2O + IMP + NAD+ => H+ + NADH + xanthosine-5-phosphate  (system)
   Genes: IMPDH1 or IMPDH2

31. HMR_4453, EC 6.3.4.1
   ATP + NH3 + xanthosine-5-phosphate => AMP + GMP + PPi  (system)
   Genes: GMPS

32. HMR_4449, EC 3.1.3.5
   GMP + H2O => guanosine + Pi  (system)
   Genes: ACPP or NT5C2 or NT5C1A or NT5C3A or NT5C or NT5E or NT5C3B or RBAK or NT5C1B or NT5M or NT5E

33. HMR_4451, EC 2.7.1.73
   ADP + GMP => ATP + guanosine  (system)

34. HMR_4705, EC 3.1.3.5
   H2O + xanthosine-5-phosphate => Pi + xanthosine  (system)
   Genes: ACPP or NT5C2 or NT5C1A or NT5C3A or NT5C or NT5E or NT5C3B or RBAK or NT5C1B or NT5M

35. HMR_4042, EC 6.3.4.4
   aspartate + GTP + IMP => adenylosuccinate + GDP + Pi  (system)
   Genes: ADSS or ADSSL1

36. HMR_4412, EC 4.3.2.2
   AMP + fumarate <=> adenylosuccinate  (system)
   Genes: TNRC6B or ADSL

37. HMR_4417, EC 3.1.3.5
   H2O + IMP => inosine + Pi  (system)
   Genes: ACPP or NT5C2 or NT5C1A or NT5C3A or NT5C or NT5E or NT5C3B or RBAK or NT5C1B or NT5M

38. HMR_4603, EC 2.4.2.1, 2.4.2.4
   2-deoxy-D-ribose-1-phosphate + guanine <=> deoxyguanosine + Pi  (system)
   Genes: TYMP or PNP

39. HMR_4600, EC 2.7.1.113
   ATP + deoxyguanosine => ADP + dGMP  (system)
   Genes: DGUOK

40. HMR_4602, EC 3.1.3.2, 3.1.3.5
   dGMP + H2O => deoxyguanosine + Pi  (system)
   Genes: ACPP or NT5C2 or NT5C1A or NT5C3A or NT5C or NT5E or NT5C3B or RBAK or NT5C1B or NT5M or ACP2

41. HMR_5353, EC 2.7.4.8
   ADP + dGDP <=> ATP + dGMP  (system)
   Genes: GUK1

42. HMR_4085, EC 2.4.2.7
   AMP + PPi <=> adenine + PRPP  (system)
   Genes: APRT

43. HMR_4695, EC 2.4.2.1, 2.4.2.4
   2-deoxy-D-ribose-1-phosphate + adenine <=> deoxyadenosine + Pi  (system)
   Genes: TYMP or PNP

44. HMR_4694, EC 3.5.4.4
   deoxyadenosine + H2O => deoxyinosine + NH3  (system)
   Genes: ADA2 or ADA or ADA

45. HMR_4709, EC 2.4.2.1, 2.4.2.4
   2-deoxy-D-ribose-1-phosphate + hypoxanthine <=> deoxyinosine + Pi  (system)
   Genes: TYMP or PNP

46. HMR_9797
   adenine + H2O => hypoxanthine + NH3  (system)

47. HMR_4520, EC 1.17.3.2
   H2O + hypoxanthine + O2 => H2O2 + xanthine  (system)
   Genes: XDH

48. HMR_4406, EC 2.4.2.14
   glutamine + H2O + PRPP => 5-phosphoribosylamine + glutamate + PPi  (system)
   Genes: PPAT

49. HMR_4799, EC 6.3.4.13
   5-phosphoribosylamine + ATP + glycine => ADP + GAR + Pi  (system)
   Genes: GART

50. HMR_4022, EC 4.6.1.1, 4.6.1.2
   GTP => cGMP + PPi  (system)
   Genes: GUCY1B3 or GUCY2C or ADCY2 or GUCY2F or ADCY7 or ENSG00000123201 or ADCY4 or GUCY2D or ADCY3 or ADCY10 or GUCY1A2 or ADCY8 or NPR2 or ADCY9 or GUCY1A3 or ADCY1 or NPR1 or ADCY5 or ADCY6

51. HMR_4048, EC 3.1.4.17, 3.1.4.35
   cGMP + H2O => GMP  (system)
   Genes: PDE4A or PDE8A or PDE6C or PDE4C or PDE10A or PDE8B or PDE4D or PDE1A or PDE1B or PDE11A or PDE6A or PDE6B or IL18BP or PDE5A or PDE6H or PDE3B or PDE1C or PDE6D or PDE9A or PDE7B or PDE3A or PDE4B or PDE6G or PDE2A or PDE7A

52. HMR_4080, EC 3.5.4.17, 3.5.4.6
   AMP + H2O => IMP + NH3  (system)
   Genes: AMPD2 or AMPD1 or AMPD3

53. HMR_4134, EC 3.6.1.5, 3.6.1.6, 3.6.1.42
   GDP + H2O => GMP + Pi  (system)
   Genes: ENTPD2 or ENTPD1 or ENTPD3 or CANT1 or ENTPD5 or ENTPD8 or ENTPD4 or ENTPD6

54. HMR_4168, EC 3.6.1.19, 3.6.1.8
   GTP + H2O => GMP + PPi  (system)
   Genes: ITPA

55. HMR_4171, EC 2.7.1.40
   GDP + PEP => GTP + pyruvate  (system)
   Genes: PKM or PKLR

56. HMR_4290, EC 3.6.1.5
   H2O + ITP => IDP + Pi  (system)
   Genes: ENTPD1 or ENTPD3 or ENTPD8

57. HMR_4291, EC 2.7.4.6
   ADP + ITP <=> ATP + IDP  (system)
   Genes: NME1-NME2 or NME1 or NME1-NME2 or NME3 or NME4 or NME5 or ENSG00000123009 or NME7 or NME6 or NME1 or NME2 or NME4

58. HMR_4486, EC 2.7.1.1
   glucose + ITP => glucose-6-phosphate + IDP  (system)
   Genes: HKDC1 or HK1 or HK2 or HK3

59. HMR_4488, EC 2.7.1.1
   fructose + ITP => fructose-6-phosphate + IDP  (system)
   Genes: HKDC1 or HK1 or HK2 or HK3

60. HMR_4492, EC 2.7.1.1
   ITP + mannose => IDP + mannose-6-phosphate  (system)
   Genes: HKDC1 or HK1 or HK2 or HK3

61. HMR_4495, EC 2.7.1.1
   glucosamine + ITP => glucosamine-6-phosphate + IDP  (system)
   Genes: HKDC1 or HK1 or HK2 or HK3

62. HMR_4611, EC 1.17.4.1
   ATP + thioredoxin => dATP + H2O + oxidized thioredoxin  (system)
   Genes: RRM2B or TXN or RRM1 or RRM2

63. HMR_4487, EC 2.7.1.1
   dATP + glucose => dADP + glucose-6-phosphate  (system)
   Genes: HKDC1 or HK1 or HK2 or HK3

64. HMR_4421, EC 2.7.1.40
   dADP + PEP => dATP + pyruvate  (system)
   Genes: PKM or PKLR

65. HMR_4489, EC 2.7.1.1
   dATP + fructose => dADP + fructose-6-phosphate  (system)
   Genes: HKDC1 or HK1 or HK2 or HK3

66. HMR_4480, EC 2.7.4.11, 2.7.4.3
   ADP + dADP <=> ATP + dAMP  (system)
   Genes: AK2 or ACADVL or AK6 or ACOX3 or AK1 or ACADM or AK7 or AK3 or ACAD8 or AK5 or AK9 or AK4 or AK8 or ACAD9 or LOC100507855

67. HMR_4632, EC 3.1.3.2, 3.1.3.5
   dAMP + H2O => deoxyadenosine + Pi  (system)
   Genes: ACPP or NT5C2 or NT5C1A or NT5C3A or NT5C or NT5E or NT5C3B or RBAK or NT5C1B or NT5M or NT5C1B-RDH14 or ACP2

68. HMR_4044, EC 2.7.4.6
   ADP + dATP <=> ATP + dADP  (system)
   Genes: NME1-NME2 or NME1 or NME1-NME2 or NME3 or NME4 or NME5 or ENSG00000123009 or NME7 or NME6 or NME1 or NME2

69. HMR_4493, EC 2.7.1.1
   dATP + mannose => dADP + mannose-6-phosphate  (system)
   Genes: HKDC1 or HK1 or HK2 or HK3

70. HMR_4496, EC 2.7.1.1
   dATP + glucosamine => dADP + glucosamine-6-phosphate  (system)
   Genes: HKDC1 or HK1 or HK2 or HK3

71. HMR_4420, EC 2.7.4.6
   ADP + dATP => ATP + dADP  (system)
   Genes: NME1-NME2 or NME3 or NME4 or NME5 or ENSG00000123009 or NME7 or NME6 or NME1 or NME2

72. HMR_4612, EC 1.17.4.1
   ADP + thioredoxin => dADP + H2O + oxidized thioredoxin  (system)
   Genes: RRM2B or TXN or RRM1 or RRM2

73. HMR_4614, EC 1.17.4.1
   GTP + thioredoxin => dGTP + H2O + oxidized thioredoxin  (system)
   Genes: RRM2B or TXN or RRM1 or RRM2

74. HMR_4570, EC 2.7.4.6
   ADP + dGTP <=> ATP + dGDP  (system)
   Genes: NME1-NME2 or NME1 or NME1-NME2 or NME3 or NME4 or NME5 or ENSG00000123009 or NME7 or NME6 or NME1 or NME2

75. HMR_4573, EC 2.7.1.40
   dGDP + PEP => dGTP + pyruvate  (system)
   Genes: PKM or PKLR

76. HMR_4572, EC 2.7.4.6
   ADP + dGTP => ATP + dGDP  (system)
   Genes: NME1-NME2 or NME3 or NME4 or NME5 or ENSG00000123009 or NME7 or NME6 or NME1 or NME2

77. HMR_4615, EC 1.17.4.1
   GDP + thioredoxin => dGDP + H2O + oxidized thioredoxin  (system)
   Genes: RRM2B or TXN or RRM1 or RRM2

78. HMR_4617, EC 1.17.4.1
   CTP + thioredoxin => dCTP + H2O + oxidized thioredoxin  (system)
   Genes: RRM2B or TXN or RRM1 or RRM2

79. HMR_4618, EC 1.17.4.1
   thioredoxin + UTP => dUTP + H2O + oxidized thioredoxin  (system)
   Genes: RRM2B or TXN or RRM1 or RRM2

80. HMR_4619, EC 1.17.4.1
   CDP + thioredoxin => dCDP + H2O + oxidized thioredoxin  (system)
   Genes: RRM2B or TXN or RRM1 or RRM2

81. HMR_4621, EC 1.17.4.1
   thioredoxin + UDP => dUDP + H2O + oxidized thioredoxin  (system)
   Genes: RRM2B or TXN or RRM1 or RRM2

82. HMR_4804, EC 4.1.1.21
   5-phosphoribosyl-4-carboxy-5-aminoimidazole <=> AIR + CO2  (system)
   Genes: PAICS

83. HMR_4808, EC 6.3.5.3
   ATP + glutamine + H2O + N-formyl-GAR => 5-phosphoribosylformylglycinamidine + ADP + glutamate + Pi  (system)
   Genes: PFAS

84. HMR_4802, EC 6.3.3.1
   5-phosphoribosylformylglycinamidine + ATP => ADP + AIR + Pi  (system)
   Genes: GART

85. HMR_4810, EC 6.3.2.6
   5-phosphoribosyl-4-carboxy-5-aminoimidazole + aspartate + ATP => ADP + Pi + SAICAR  (system)
   Genes: PAICS

86. HMR_4812, EC 4.3.2.2
   AICAR + fumarate <=> SAICAR  (system)
   Genes: TNRC6B or ADSL

87. HMR_4814, EC 2.1.2.3
   10-formyl-THF + AICAR <=> FAICAR + THF  (system)
   Genes: ATIC

88. HMR_5301, EC 2.7.1.48
   GTP + uridine => GDP + UMP  (system)
   Genes: UCK1 or UCK2 or UCKL1

89. HMR_7144, EC 3.6.1.13, 3.6.1.53
   ADP-ribose + H2O => AMP + ribose-5-phosphate  (system)
   Genes: TRPM2 or NUDT5 or ADPRM or NUDT9

90. HMR_4016, EC 2.7.4.6
   ADP + GTP <=> ATP + GDP  (system)
   Genes: NME1-NME2 or NME1 or NME1-NME2 or NME3 or NME4 or NME5 or ENSG00000123009 or NME7 or NME6 or NME1 or NME2

Genes: ENTPD1, ENTPD3, ENTPD8, ENTPD2, CANT1, ENTPD5, ENTPD4, ENTPD6, GUCY1B3, GUCY2C, ADCY2, GUCY2F, ADCY7, ENSG00000123201, ADCY4, GUCY2D, ADCY3, ADCY10, GUCY1A2, ADCY8, NPR2, ADCY9, GUCY1A3, ADCY1, NPR1, ADCY5, ADCY6, AK2, AK6, AK1, AK7, AK3, AK5, AK9, AK4, AK8, ACPP, NT5C2, NT5C1A, NT5C3A, NT5C, NT5E, NT5C3B, RBAK, NT5C1B, NT5M, ADK, DCK, PDE4A, PDE8A, PDE6C, PDE4C, PDE10A, PDE8B, PDE4D, PDE1A, PDE1B, PDE11A, PDE6A, PDE6B, IL18BP, PDE5A, PDE6H, PDE3B, PDE1C, PDE6D, PDE9A, PDE7B, PDE3A, PDE4B, PDE6G, PDE2A, PDE7A, GUK1, ATIC, IMPDH1, IMPDH2, ADSS, ADSSL1, GMPS, AMPD2, AMPD1, AMPD3, APRT, ITPA, PKM, PKLR, PPAT, TNRC6B, ADSL, HPRT1, GMPR2, GMPR, ACADVL, ACOX3, ACADM, ACAD8, ACAD9, LOC100507855, ADA2, ADA, HKDC1, HK1, HK2, HK3, GDA, XDH, PNP, DGUOK, ACP2, TYMP, RRM2B, TXN, RRM1, RRM2, NT5C1B-RDH14, GART, PAICS, PFAS, UCK1, UCK2, UCKL1, ALLC, PRDX6, EPX, PXDN, PXDNL, LPO, TRPM2, NUDT5, ADPRM, NUDT9, NME1-NME2, NME1, NME3, NME4, NME5, ENSG00000123009, NME7, NME6, NME2